Cardiolipin Biosynthesis CL(20:2(11Z,14Z)/18:2(9Z,12Z)/20:5(5Z,8Z,11Z,14Z,17Z)/18:2(9Z,12Z)) (SMP0324566)

Organism: Mus musculus
Category: Metabolite Pathway / Metabolic

Reactions among these elements:
1. Dihydroxyacetone phosphate + NADH => Glycerol 3-phosphate + NAD; catalyst: Glycerol-3-phosphate dehydrogenase [NAD(+)], cytoplasmic (Gpd1)
2. Eicosadienoyl-CoA + Glycerol 3-phosphate => Coenzyme A + LysoPA(20:2(11Z,14Z)/0:0); catalyst: Glycerol-3-phosphate acyltransferase (Gpam)
3. LysoPA(20:2(11Z,14Z)/0:0) + Linoleoyl-CoA => PA(20:2(11Z,14Z)/18:2(9Z,12Z)) + Coenzyme A; catalyst: 1-Acyl-sn-glycerol-3-phosphate acyltransferase epsilon (Agpat5)
4. Cytidine triphosphate + PA(20:2(11Z,14Z)/18:2(9Z,12Z)) => Pyrophosphate + CDP-DG(20:2(11Z,14Z)/18:2(9Z,12Z)); catalyst: Phosphatidate cytidylyltransferase 2 (Cds2)
5. CDP-DG(20:2(11Z,14Z)/18:2(9Z,12Z)) + Glycerol 3-phosphate => PGP(20:2(11Z,14Z)/18:2(9Z,12Z)) + Cytidine monophosphate; catalyst: CDP-diacylglycerol--glycerol-3-phosphate 3-phosphatidyltransferase, mitochondrial (Pgs1)

Proteins:
Glycerol-3-phosphate dehydrogenase [NAD(+)], cytoplasmic (Gpd1, P13707); Glycerol-3-phosphate dehydrogenase [NAD(+)], cytoplasmic (Gpd1, Q5DTS5); 1-Acyl-sn-glycerol-3-phosphate acyltransferase epsilon (Agpat5, Q9D1E8); 1-acyl-sn-glycerol-3-phosphate acyltransferase epsilon (Agpat5, Q8CGN6); Phosphatidate cytidylyltransferase 2 (Cds2, Q99L43); Phosphatidate cytidylyltransferase 2 (Cds2, Q6NSU1); CDP-diacylglycerol--glycerol-3-phosphate 3-phosphatidyltransferase, mitochondrial (Pgs1, Q8BHF7); CDP-diacylglycerol--glycerol-3-phosphate 3-phosphatidyltransferase, mitochondrial (Pgs1, Q8R4R7); Phosphatidylglycerophosphatase and protein-tyrosine phosphatase 1 (Ptpmt1, Q66GT5); Phosphatidylglycerophosphatase and protein-tyrosine phosphatase 1 (Ptpmt1, Q9D622); Glycerol-3-phosphate acyltransferase; Cardiolipin synthase

Genes in the diagram:
Gpam, Crls1

Metabolites:
CDP-DG(20:2(11Z,14Z)/18:2(9Z,12Z)); Coenzyme A; Cytidine monophosphate; Cytidine triphosphate; Dihydroxyacetone phosphate; Eicosadienoyl-CoA; Glycerol 3-phosphate; Hydrogen Ion; Linoleoyl-CoA; LysoPA(20:2(11Z,14Z)/0:0); NAD; NADH; PA(20:2(11Z,14Z)/18:2(9Z,12Z)); PG(16:0/16:0); PGP(20:2(11Z,14Z)/18:2(9Z,12Z)); Phosphate; Pyrophosphate; Water

Description:
Cardiolipin (CL) is an important component of the inner mitochondrial membrane where it constitutes about 20% of the total lipid composition. It is essential for the optimal function of numerous enzymes that are involved in mitochondrial energy metabolism (Wikipedia). Cardiolipin biosynthesis occurs mainly in the mitochondria, but there also exists an alternative synthesis route for CDP-diacylglycerol that takes place in the endoplasmic reticulum. This second route may supplement this pathway. All membrane-localized enzymes are coloured dark green in the image. First, dihydroxyacetone phosphate (or glycerone phosphate) from glycolysis is used by the cytosolic enzyme glycerol-3-phosphate dehydrogenase [NAD(+)] to synthesize sn-glycerol 3-phosphate. Second, the mitochondrial outer membrane enzyme glycerol-3-phosphate acyltransferase esterifies an acyl-group to the sn-1 position of sn-glycerol 3-phosphate to form 1-acyl-sn-glycerol 3-phosphate (lysophosphatidic acid or LPA). Third, the enzyme 1-acyl-sn-glycerol-3-phosphate acyltransferase converts LPA into phosphatidic acid (PA or 1,2-diacyl-sn-glycerol 3-phosphate) by esterifying an acyl-group to the sn-2 position of the glycerol backbone. PA is then transferred to the inner mitochondrial membrane to continue cardiolipin synthesis. Fourth, magnesium-dependent phosphatidate cytidylyltransferase catalyzes the conversion of PA into CDP-diacylglycerol. Fifth, CDP-diacylglycerol--glycerol-3-phosphate 3-phosphatidyltransferase synthesizes phosphatidylglycerophosphate (PGP). Sixth, phosphatidylglycerophosphatase and protein-tyrosine phosphatase dephosphorylates PGP to form phosphatidylglycerol (PG). Last, cardiolipin synthase catalyzes the synthesis of cardiolipin by transferring a phosphatidyl group from a second CDP-diacylglycerol to PG. It requires a divalent metal cation cofactor.

References:
PMID 3027100, PMID 3755721, PMID 3015943, PMID 1721057, PMID 16682971, PMID 16141072